model (cdalldorf/coralme): Lipopolysaccharide Biosynthesis / Recycling
Organism: an organism or community that the file does not name
14 reactions and 16 genes.
The model file names no subsystems; reactions are grouped by the subsystem or pathway that their identifiers have in BiGG, VMH, KEGG or MetaCyc, so a group may be only a fragment of its pathway.

1. Sedoheptulose 7-phosphate isomerase (S7PI), EC 5.3.1.28
   Sedoheptulose 7-phosphate → D-Glycero-D-manno-heptose 7-phosphate  (cytosol)
   Genes: G_PA14_57500 [I9X29_24845]

2. D-glycero-D-manno-heptose 7-phosphate kinase (GMHEPK), EC 2.7.1.167, 2.7.7.70
   ATP + D-Glycero-D-manno-heptose 7-phosphate → ADP + D-Glycero-D-manno-heptose 1,7-bisphosphate + H+  (cytosol)
   Genes: G_PA14_66060 [I9X29_27885]

3. D-glycero-D-manno-heptose 1,7-bisphosphate phosphatase (GMHEPPA), EC 3.1.3.82, 3.1.3.83
   D-Glycero-D-manno-heptose 1,7-bisphosphate + H2O → D-Glycero-D-manno-heptose 1-phosphate + Phosphate  (cytosol)
   Genes: G_PA14_00070 [I9X29_00030]

4. D-glycero-D-manno-hepose 1-phosphate adenyltransferase (GMHEPAT), EC 2.7.7.70, 2.7.1.167
   ATP + D-Glycero-D-manno-heptose 1-phosphate + H+ → ADP-D-glycero-D-manno-heptose + Diphosphate  (cytosol)
   Genes: G_PA14_66060 [I9X29_27885]

5. ADP-D-glycero-D-manno-heptose epimerase (AGMHE), EC 5.1.3.20
   ADP-D-glycero-D-manno-heptose → ADP-L-glycero-D-manno-heptose  (cytosol)
   Genes: G_PA14_20890 [I9X29_08570]

6. Undecaprenyl phosphate transport (cytoplasm to periplasm) (UDCPPtppi)
   Undecaprenyl phosphate [periplasm] → Undecaprenyl phosphate [cytosol]

7. UDP-3-O-acetylglucosamine deacetylase (UHGADA), EC 3.5.1.108
   PA_u3aga + H2O → UDP-3-O-(3-hydroxytetradecanoyl)-D-glucosamine + Acetate  (cytosol)
   Genes: G_PA14_57260 [I9X29_24745]

8. UDP-3-O-(3-hydroxymyristoyl)glucosamine acyltransferase (U23GAAT), EC 2.3.1.191
   (R)-3-Hydroxytetradecanoyl-[acyl-carrier protein] + UDP-3-O-(3-hydroxytetradecanoyl)-D-glucosamine → Acyl carrier protein + UDP-2,3-bis(3-hydroxytetradecanoyl)glucosamine + H+  (cytosol)
   Genes: G_PA14_17180 [I9X29_06990]

9. Lipid A disaccaride synthase (LPADSS), EC 2.4.1.182
   2,3-Bis(3-hydroxytetradecanoyl)-beta-D-glucosaminyl 1-phosphate + UDP-2,3-bis(3-hydroxytetradecanoyl)glucosamine → Lipid A Disaccharide + H+ + UDP  (cytosol)
   Genes: G_PA14_17220 [I9X29_07005]

10. UDP-sugar hydrolase (USHD), EC 3.6.1.54
   UDP-2,3-bis(3-hydroxytetradecanoyl)glucosamine + H2O → 2,3-Bis(3-hydroxytetradecanoyl)-beta-D-glucosaminyl 1-phosphate + 2 H+ + UMP  (cytosol)
   Genes: G_PA14_41400 [I9X29_17170]

11. 3-deoxy -D-manno-octulosonic -acid 8-phosphate synthase (KDOPS), EC 2.5.1.55
   D-Arabinose 5-phosphate + H2O + Phosphoenolpyruvate → 3-Deoxy-D-manno-octulosonate 8-phosphate + Phosphate  (cytosol)
   Genes: G_PA14_17310 [I9X29_07040]

12. 3-deoxy-manno-octulosonate-8-phosphatase (KDOPP), EC 3.1.3.45
   H2O + 3-Deoxy-D-manno-octulosonate 8-phosphate → 3-Deoxy-D-manno-2-octulosonate + Phosphate  (cytosol)
   Genes: G_PA14_57900 [I9X29_25010]

13. 3-deoxy-manno-octulosonate cytidylyltransferase (KDOCT2), EC 2.7.7.38
   CTP + 3-Deoxy-D-manno-2-octulosonate → CMP-3-deoxy-D-manno-octulosonate + Diphosphate  (cytosol)
   Genes: G_PA14_25530 [I9X29_10455]

14. KDO(2)-lipid IV A transport via ABC system (periplasm to extracellular) (K2L4Aabctex), EC 3.6.3.-
   Pseudomonas aeruginosa KDO2-lipidA [periplasm] + ATP [cytosol] + H2O [cytosol] → Pseudomonas aeruginosa KDO2-lipidA [extracellular space] + ADP [cytosol] + H+ [cytosol] + Phosphate [cytosol]
   Genes: G_PA14_14510 [I9X29_05765] and G_PA14_14500 [I9X29_05760] and G_PA14_57930 [I9X29_25025] and G_PA14_57920 [I9X29_25020] and G_PA14_07770 [I9X29_03030]

Genes: G_PA14_20890, G_PA14_66060, G_PA14_00070, G_PA14_17220, G_PA14_57500, G_PA14_17180, G_PA14_57260, G_PA14_41400, G_PA14_17310, G_PA14_57900, G_PA14_25530, G_PA14_14510, G_PA14_14500, G_PA14_57930, G_PA14_57920, G_PA14_07770